Biosynthesis of unsaturated fatty acids in Lactobacillus plantarum (strain ST-III)
Subsystem of Path2Models BMID000000141441, a genome-scale metabolic model of Lactobacillus plantarum (strain ST-III). It holds 5 reactions and 7 genes.
The model assigns no subsystems; reactions are grouped by the KEGG pathway of their KEGG reaction, so a group may be only a fragment of its pathway. Arrows are two-way because the pipeline did not curate directions.

- H(+) + NADH(2-) + (2E)-Octadecenoyl-[acp] <=> Octadecanoyl-[acyl-carrier protein] + NAD(+) in the intracellular. R07765 (EC 1.3.1.93), encoded by LPST_C1338.
- H2O + (2E)-Octadecenoyl-[acp] <=> 3-Hydroxyoctadecanoyl-[acp] in the intracellular. R07764 (EC 4.2.1.134), encoded by LPST_C1327 or LPST_C1334.
- H(+) + 3-Oxostearoyl-[acp] + NADPH <=> 3-Hydroxyoctadecanoyl-[acp] + NADP(+) in the intracellular. R07763 (EC 1.1.1.100), encoded by LPST_C0127 or LPST_C1331 or LPST_C2272.
- H(+) + 3-oxooctadecanoyl-CoA(4-) + NADPH <=> 3-hydroxyoctadecanoyl-CoA(4-) + NADP(+) in the intracellular. R07759 (EC 1.1.1.-, 1.1.1.211, 1.1.1.330), encoded by LPST_C0127 or LPST_C1331 or LPST_C2272.
- CO(2) + 3-Oxostearoyl-[acp] + holo-[acyl-carrier protein] <=> carboxyacetyl-[acyl-carrier protein] + palmitoyl-[acyl-carrier protein] in the intracellular. R07762 (EC 2.3.1.179, 2.3.1.199, 2.3.1.41), encoded by LPST_C1332.

Genes: LPST_C1338, LPST_C1327, LPST_C1334, LPST_C1332, LPST_C0127, LPST_C1331, LPST_C2272